Cardiolipin Biosynthesis CL(i-13:0/i-19:0/i-15:0/18:2(9Z,11Z)) (SMP0059341, PW060280)

Organism: Homo sapiens
Category: Metabolite Pathway / Disease

Summary
Cardiolipin (CL) is an important component of the inner mitochondrial membrane where it constitutes about 20% of the total lipid composition. It is essential for the optimal function of numerous enzymes that are involved in mitochondrial energy metabolism. (Wikipedia) Cardiolipin biosynthesis occurs mainly in the mitochondria, but there also exists an alternative synthesis route for CDP-diacylglycerol that takes place in the endoplasmic reticulum. This second route may supplement this pathway. All membrane-localized enzymes are coloured dark green in the image. First, dihydroxyacetone phosphate (or glycerone phosphate) from glycolysis is used by the cytosolic enzyme glycerol-3-phosphate dehydrogenase [NAD(+)] to synthesize sn-glycerol 3-phosphate. Second, the mitochondrial outer membrane enzyme glycerol-3-phosphate acyltransferase esterifies an acyl-group to the sn-1 position of sn-glycerol 3-phosphate to form 1-acyl-sn-glycerol 3-phosphate (lysophosphatidic acid or LPA). Third, the enzyme 1-acyl-sn-glycerol-3-phosphate acyltransferase converts LPA into phosphatidic acid (PA or 1,2-diacyl-sn-glycerol 3-phosphate) by esterifying an acyl-group to the sn-2 position of the glycerol backbone. PA is then transferred to the inner mitochondrial membrane to continue cardiolipin synthesis. Fourth, magnesium-dependent phosphatidate cytidylyltransferase catalyzes the conversion of PA into CDP-diacylglycerol. Fifth, CDP-diacylglycerol--glycerol-3-phosphate 3-phosphatidyltransferase synthesizes phosphatidylglycerophosphate (PGP). Sixth, phosphatidylglycerophosphatase and protein-tyrosine phosphatase dephosphorylates PGP to form phosphatidylglycerol (PG). Last, cardiolipin synthase catalyzes the synthesis of cardiolipin by transferring a phosphatidyl group from a second CDP-diacylglycerol to PG. It requires a divalent metal cation cofactor. Newly synthesized cardiolipins undergo remodeling, a process carried out by the enzyme tafazzin. A mutated tafazzin gene disrupts this post-synthetic remodeling and causes Barth syndrome (BTHS), an X-linked human disease (PMID: 16973164). BTHS patients seem to lack acyl specificity and consequently, many potential cardiolipin species can exist (PMID: 16226238).

Reactions
1. NADH + Dihydroxyacetone phosphate + Hydrogen Ion => NAD + Glycerol 3-phosphate; catalysed by Glycerol-3-phosphate dehydrogenase [NAD(+)], cytoplasmic (GPD1)
2. Isotridecanoyl-CoA + Glycerol 3-phosphate => Coenzyme A + LPA(i-13:0/0:0); catalysed by Glycerol-3-phosphate acyltransferase 1, mitochondrial (GPAM)
3. LPA(i-13:0/0:0) + Isononadecanoyl-CoA => Coenzyme A + PA(i-13:0/i-19:0); catalysed by 1-acyl-sn-glycerol-3-phosphate acyltransferase epsilon (AGPAT5)
4. Cytidine triphosphate + PA(i-13:0/i-19:0) => CDP-DG(i-13:0/i-19:0) + Pyrophosphate; catalysed by Phosphatidate cytidylyltransferase 2 (CDS2); EC 2.7.7.41
5. CDP-DG(i-13:0/i-19:0) + Glycerol 3-phosphate => PGP(i-13:0/i-19:0) + Cytidine monophosphate; catalysed by CDP-diacylglycerol--glycerol-3-phosphate 3-phosphatidyltransferase, mitochondrial (PGS1); EC 2.7.8.5
6. PGP(i-13:0/i-19:0) + Water => PG(i-13:0/i-19:0) + Phosphate; catalysed by Phosphatidylglycerophosphatase and protein-tyrosine phosphatase 1 (PTPMT1)
7. CDP-DG(i-15:0/18:2(9Z,11Z)) + PG(i-13:0/i-19:0) => Cytidine monophosphate + CL(i-13:0/i-19:0/i-15:0/18:2(9Z,11Z)); catalysed by Cardiolipin synthase (CRLS1)

Linked pathways
Glycolysis via Dihydroxyacetone phosphate

Proteins
Phosphatidate cytidylyltransferase 2 (CDS2, O95674); Cardiolipin synthase (CRLS1, Q9UJA2); CDP-diacylglycerol--glycerol-3-phosphate 3-phosphatidyltransferase, mitochondrial (PGS1, Q32NB8); Glycerol-3-phosphate acyltransferase 1, mitochondrial (GPAM, Q9HCL2); Glycerol-3-phosphate dehydrogenase [NAD(+)], cytoplasmic (GPD1, P21695); Phosphatidylglycerophosphatase and protein-tyrosine phosphatase 1 (PTPMT1, Q8WUK0); 1-acyl-sn-glycerol-3-phosphate acyltransferase epsilon (AGPAT5, Q9NUQ2)

Metabolites
CDP-DG(i-13:0/i-19:0); CDP-DG(i-15:0/18:2(9Z,11Z)); CL(i-13:0/i-19:0/i-15:0/18:2(9Z,11Z)); Coenzyme A; Cytidine monophosphate; Cytidine triphosphate; Dihydroxyacetone phosphate; Glycerol 3-phosphate; Hydrogen Ion; Isononadecanoyl-CoA; Isotridecanoyl-CoA; LPA(i-13:0/0:0); NAD; NADH; PA(i-13:0/i-19:0); PG(i-13:0/i-19:0); PGP(i-13:0/i-19:0); Phosphate; Pyrophosphate; Water

References
PMID 16678169, PMID 21173190, PMID 22409430, PMID 18238778, PMID 16460752, PMID 24549054, PMID 7772607, PMID 14702039, PMID 17974005